Model Exported from COBRA Toolbox (emilpaulitz/PCM): Propanoate metabolism
Organism: an organism or community that the file does not name
9 reactions and 5 genes.

- (R)-Methylmalonyl-CoA => (S)-Methylmalonyl-CoA in the chloroplast. methylmalonyl-CoA epimerase, no gene assigned. Evidence and GPR from Uniprot or BRENDA
- (2S,3R)-3-Hydroxybutane-1,2,3-tricarboxylate => H2O, water + (Z)-But-2-ene-1,2,3-tricarboxylate in the chloroplast. (2S,3R)-3-hydroxybutane-1,2,3-tricarboxylate hydro-lyase, encoded by ATBur_0_2G13570. Evidence and GPR from Uniprot or BRENDA
- H+, proton + [FA0705] CoA 3:1;O2 [Malonyl-Coenzyme A] => [FA0705] CoA 2:0 [Acetyl coenzyme A] + CO2, carbon dioxide in the chloroplast. malonyl-CoA carboxy-lyase (acetyl-CoA-forming), no gene assigned. Evidence and GPR from Uniprot or BRENDA
- 3-Hydroxypropanoate + NAD+ => NADH + H+, proton + 3-Oxopropanoate in the chloroplast. 3-hydroxypropanoate:NAD+ oxidoreductase, no gene assigned. Evidence and GPR from Uniprot or BRENDA
- NADH + H+, proton + 3-Oxopropanoate => 3-Hydroxypropanoate + NAD+ in the chloroplast. 3-hydroxypropanoate:NAD+ oxidoreductase (reversible), no gene assigned. Evidence and GPR from Uniprot or BRENDA
- NADPH + H+, proton + Methylglyoxal => NADP+ + Hydroxyacetone in the chloroplast. aldose reductase (methylglyoxal), encoded by ATBur_0_1G37760. Imported from aragem model, gpr from Uniprot
- NADPH + H+, proton + Methylglyoxal => NADP+ + Hydroxyacetone in the chloroplast. aldose reductase (methylglyoxal), encoded by ATBur_0_3G53580. Imported from aragem model, gpr from Uniprot
- NADPH + H+, proton + Methylglyoxal => NADP+ + Hydroxyacetone in the chloroplast. aldose reductase (methylglyoxal), encoded by ATBur_0_4G27040. Imported from aragem model, gpr from Uniprot
- NADPH + H+, proton + Methylglyoxal => NADP+ + Hydroxyacetone in the chloroplast. aldose reductase (methylglyoxal), encoded by ATBur_0_5G13780. Imported from aragem model, gpr from Uniprot

Genes: ATBur_0_1G37760, ATBur_0_3G53580, ATBur_0_4G27040, ATBur_0_5G13780, ATBur_0_2G13570